GCF_009876425.1 (pascalaldo/bigg_models_data): Threonine and Lysine Metabolism
Organism: an organism or community that the file does not name
13 reactions and 19 genes.
The model file names no subsystems; reactions are grouped by the subsystem or pathway that their identifiers have in BiGG, VMH, KEGG or MetaCyc, so a group may be only a fragment of its pathway.

reaction | equation | compartment | EC | gene rule | PMID
Aspartate kinase | L-Aspartate + ATP <=> 4-Phospho-L-aspartate + ADP | cytosol | 2.7.2.4 | CLOINNGCF_009876425_00075 or CLOINNGCF_009876425_04270 or CLOINNGCF_009876425_11515 or CLOINNGCF_009876425_12000 | -
Aspartate-semialdehyde dehydrogenase | L-Aspartate 4-semialdehyde + NADP+ + Phosphate <=> 4-Phospho-L-aspartate + H+ + NADPH | cytosol | 1.2.1.11 | CLOINNGCF_009876425_11520 | -
Homoserine dehydrogenase (NADPH) | L-Homoserine + NADP+ <=> L-Aspartate 4-semialdehyde + H+ + NADPH | cytosol | 1.1.1.3 | CLOINNGCF_009876425_11510 | -
Dihydrodipicolinate synthase | L-Aspartate 4-semialdehyde + Pyruvate => 2,3-Dihydrodipicolinate + 2 H2O + H+ | cytosol | - | CLOINNGCF_009876425_00065 or CLOINNGCF_009876425_05305 or CLOINNGCF_009876425_10420 | -
Dihydrodipicolinate reductase (NADPH) | 2,3-Dihydrodipicolinate + H+ + NADPH => NADP+ + 2,3,4,5-Tetrahydrodipicolinate | cytosol | 1.3.1.26 | CLOINNGCF_009876425_00060 | -
Tetrahydrodipicolinate succinylase | H2O + Succinyl-CoA + 2,3,4,5-Tetrahydrodipicolinate => CoA + N-Succinyl-2-L-amino-6-oxoheptanedioate | cytosol | 2.3.1.117 | CLOINNGCF_009876425_00055 | -
Succinyldiaminopimelate transaminase | 2-Oxoglutarate + N-Succinyl-LL-2,6-diaminoheptanedioate <=> L-Glutamate + N-Succinyl-2-L-amino-6-oxoheptanedioate | cytosol | 2.6.1.17 | CLOINNGCF_009876425_18675 or CLOINNGCF_009876425_21060 | -
Homoserine kinase | ATP + L-Homoserine => ADP + H+ + O-Phospho-L-homoserine | cytosol | 2.7.1.39 | CLOINNGCF_009876425_11500 | -
Threonine synthase | H2O + O-Phospho-L-homoserine => Phosphate + L-Threonine | cytosol | 4.2.3.1 | CLOINNGCF_009876425_11505 | -
Threonine aldolase | L-Threonine => Acetaldehyde + Glycine | cytosol | 4.1.2.48, 4.1.2.5 | CLOINNGCF_009876425_21140 | -
Succinyl-diaminopimelate desuccinylase | H2O + N-Succinyl-LL-2,6-diaminoheptanedioate => LL-2,6-Diaminoheptanedioate + Succinate | cytosol | 3.5.1.18 | CLOINNGCF_009876425_05250 | -
Diaminopimelate epimerase | LL-2,6-Diaminoheptanedioate <=> Meso-2,6-Diaminoheptanedioate | cytosol | 5.1.1.7 | CLOINNGCF_009876425_00070 | -
Diaminopimelate decarboxylase | Meso-2,6-Diaminoheptanedioate + H+ => CO2 + L-Lysine | cytosol | 4.1.1.20 | CLOINNGCF_009876425_00080 | -

Genes: CLOINNGCF_009876425_11520, CLOINNGCF_009876425_00075, CLOINNGCF_009876425_04270, CLOINNGCF_009876425_11515, CLOINNGCF_009876425_12000, CLOINNGCF_009876425_00080, CLOINNGCF_009876425_00070, CLOINNGCF_009876425_00060, CLOINNGCF_009876425_00065, CLOINNGCF_009876425_05305, CLOINNGCF_009876425_10420, CLOINNGCF_009876425_11510, CLOINNGCF_009876425_11500, CLOINNGCF_009876425_05250, CLOINNGCF_009876425_18675, CLOINNGCF_009876425_21060, CLOINNGCF_009876425_00055, CLOINNGCF_009876425_21140, CLOINNGCF_009876425_11505